Redox Metabolism in an organism or community that the file does not name
Subsystem of GCF_001611015.1 (allons42/eBiota), a genome-scale metabolic model of an organism or community that the file does not name. It holds 5 reactions and 5 genes.
The model file names no subsystems; reactions are grouped by the subsystem or pathway that their identifiers have in BiGG, VMH, KEGG or MetaCyc, so a group may be only a fragment of its pathway.

reaction | equation | compartment | EC | gene rule | PMID
MYCTR | NADP+ + 2 Mycothiol (reduced) <-> H+ + NADPH + Mycothiol (oxidized - dimer) | cytosol | - | WP_054934343.1 | -
MYCTR2 | Oxidized glutathione + 2 Mycothiol (reduced) <-> 2 Reduced glutathione + Mycothiol (oxidized - dimer) | cytosol | - | WP_054934343.1 | -
NO | Nitric oxide + Superoxide anion -> Nitrate | cytosol | - | - | -
PRDX: Peroxidase (multiple substrates) | Hydrogen peroxide + Methanol -> Formaldehyde + 2 H2O | cytosol | 1.11.1.7 | WP_062918727.1 | -
ALDD1: Aldehyde dehydrogenase  formaldehyde  NAD | Formaldehyde + H2O + NAD+ -> Formate + 2 H+ + NADH | cytosol | 1.2.1.46 | WP_054930709.1 or WP_054930752.1 or WP_062916267.1 | -

Genes: WP_054930709.1, WP_054930752.1, WP_062916267.1, WP_054934343.1, WP_062918727.1